A KEGG organism pathway
Organism: Brucella abortus BDW (Prokaryotes > Bacteria > Alphaproteobacteria > Brucella)
Projected from a reference pathway through KEGG orthologs, so not all of it need apply to this organism.

## Reaction sequence 1 (genes listed for only part of it)
Step 1: D-Erythrose 4-phosphate <=> 4-Phospho-D-erythronate. Reaction R01825. No gene is listed for this step.
Step 2: 4-Phospho-D-erythronate <=> 2-Oxo-3-hydroxy-4-phosphobutanoate. Reaction R04210. No gene is listed for this step.
Step 3: 2-Oxo-3-hydroxy-4-phosphobutanoate <=> O-Phospho-4-hydroxy-L-threonine. O-Phospho-4-hydroxy-L-threonine + 2-Oxoglutarate <=> 2-Oxo-3-hydroxy-4-phosphobutanoate + L-Glutamate (R05085, EC 2.6.1.52). Catalysed by phosphoserine aminotransferase: DK48_467.
Step 4: O-Phospho-4-hydroxy-L-threonine => 2-Amino-3-oxo-4-phosphonooxybutyrate. O-Phospho-4-hydroxy-L-threonine + NAD+ <=> 2-Amino-3-oxo-4-phosphonooxybutyrate + NADH + H+ (R05681, EC 1.1.1.262). Catalysed by 4-hydroxythreonine-4-phosphate dehydrogenase: pdxA (DK48_1413).
Step 5: 2-Amino-3-oxo-4-phosphonooxybutyrate => 3-Amino-2-oxopropyl phosphate. 2-Amino-3-oxo-4-phosphonooxybutyrate <=> 3-Amino-2-oxopropyl phosphate + CO2 (R07406, EC 1.1.1.262). Catalysed by 4-hydroxythreonine-4-phosphate dehydrogenase: pdxA.
Step 6: 3-Amino-2-oxopropyl phosphate => Pyridoxine phosphate. 3-Amino-2-oxopropyl phosphate + 1-Deoxy-D-xylulose 5-phosphate <=> Pyridoxine phosphate + Orthophosphate + 2 H2O (R05838, EC 2.6.99.2). Catalysed by pyridoxine 5-phosphate synthase: pdxJ (DK48_748).
Step 7: Pyridoxine phosphate => Pyridoxal phosphate. Pyridoxine phosphate + Oxygen <=> Hydrogen peroxide + Pyridoxal phosphate (R00278, EC 1.4.3.5). Catalysed by pyridoxamine 5'-phosphate oxidase: pdxH (DK48_1673).

## Further reactions
O-Phospho-4-hydroxy-L-threonine => 4-Hydroxy-L-threonine. O-Phospho-4-hydroxy-L-threonine + H2O <=> 4-Hydroxy-L-threonine + Orthophosphate (R05086, EC 4.2.3.1). Catalysed by threonine synthase: thrC (DK48_1610).
Pyridoxal => Pyridoxal phosphate. ATP + Pyridoxal <=> ADP + Pyridoxal phosphate (R00174, EC 2.7.1.35). Catalysed by pyridoxine kinase: DK48_343.
Pyridoxine <=> Pyridoxal. Pyridoxine + Oxygen <=> Pyridoxal + Hydrogen peroxide (R01711, EC 1.4.3.5). Catalysed by pyridoxamine 5'-phosphate oxidase: pdxH.
Pyridoxine => Pyridoxine phosphate. ATP + Pyridoxine <=> ADP + Pyridoxine phosphate (R01909, EC 2.7.1.35). Catalysed by pyridoxine kinase: DK48_343.
Pyridoxamine phosphate => Pyridoxal phosphate. Pyridoxamine phosphate + H2O + Oxygen <=> Pyridoxal phosphate + Ammonia + Hydrogen peroxide (R00277, EC 1.4.3.5). Catalysed by pyridoxamine 5'-phosphate oxidase: pdxH.
Pyridoxamine <=> Pyridoxal. Pyridoxamine + H2O + Oxygen <=> Pyridoxal + Ammonia + Hydrogen peroxide (R01710, EC 1.4.3.5). Catalysed by pyridoxamine 5'-phosphate oxidase: pdxH.
Pyridoxamine => Pyridoxamine phosphate. ATP + Pyridoxamine <=> ADP + Pyridoxamine phosphate (R02493, EC 2.7.1.35). Catalysed by pyridoxine kinase: DK48_343.

## Compounds on the reference map, across all species
Pyridoxal phosphate; L-Glutamine; D-Ribose 5-phosphate; D-Glyceraldehyde 3-phosphate; Succinate semialdehyde; Pyridoxal; Glycolaldehyde; D-Erythrose 4-phosphate; Pyridoxine; Pyridoxamine; Pyridoxine phosphate; Pyridoxamine phosphate; 4-Pyridoxate; 4-Pyridoxolactone; 2-(Acetamidomethylene)succinate; 3-Hydroxy-2-methylpyridine-5-carboxylate; 4-Phospho-D-erythronate; 2-(Hydroxymethyl)-4-oxobutanoate; 3-Hydroxy-2-methylpyridine-4,5-dicarboxylate; 2-(Hydroxymethyl)-3-(acetamidomethylene)succinate; 3-Hydroxy-4-hydroxymethyl-2-methylpyridine-5-carboxylate; 2-Methyl-3-hydroxy-5-formylpyridine-4-carboxylate; Isopyridoxal; 5-Pyridoxolactone; 2-Oxo-3-hydroxy-4-phosphobutanoate; O-Phospho-4-hydroxy-L-threonine; 4-Hydroxy-L-threonine; 2-Amino-3-oxo-4-phosphonooxybutyrate; 3-Amino-2-oxopropyl phosphate

The pathway described above: Vitamin B6 metabolism - Brucella abortus BDW
KEGG pathway babb00750
Class: Metabolism > Metabolism of cofactors and vitamins

## Related pathways
Glycolysis / Gluconeogenesis; Pentose phosphate pathway; Glyoxylate and dicarboxylate metabolism; Butanoate metabolism; Thiamine metabolism
